Glycerophospholipid metabolism in Helicobacter pylori UM054
Subsystem of AGORA2 Helicobacter pylori UM054, a genome-scale metabolic model of Helicobacter pylori UM054, version 2.01. It holds 142 reactions and 31 genes.
Reactions are grouped by the subsystem they have in other AGORA2 strains.

1. S-adenosylhomocysteine nucleosidase, EC 3.2.2.9
   S-Adenosyl-L-homocysteine + Water -> Adenine + S-Ribosyl-L-homocysteine  (cytoplasm)

2. 14-methyl-hexa-decanoyl-ACP[acyl-carrier-protein] transferase, EC 2.3.1.180
   14-methyl-hexa-decanoyl-ACP + Coenzyme A <-> acyl carrier protein + fa12coa,Anteiso-C17:0 CoA Anteisoheptadecanoyl-CoA  (cytoplasm)
   Genes: H265_RS0105670 or WP_024114867.1

3. 2-methylbutanoyl-CoA[acyl-carrier-protein] transferase, EC 2.3.1.180
   2-methylbutanoyl-CoA(4-) + acyl carrier protein <-> 2-methylbutanoyl-ACP,2-methylbutyryl-ACP + Coenzyme A  (cytoplasm)
   Genes: WP_024114867.1 or H265_RS0105670

4. 12-methyl-tetra-decanoyl-ACP[acyl-carrier-protein] transferase, EC 2.3.1.180
   12-methyl-tetra-decanoyl-ACP + Coenzyme A <-> acyl carrier protein + fa4coa,Anteiso-C15:0 CoA Anteisopentadecanoyl-CoA  (cytoplasm)
   Genes: WP_024114867.1 or H265_RS0105670

5. 2-methylpropionyl-CoA[acyl-carrier-protein] transferase, EC 2.3.1.180
   acyl carrier protein + isobutyryl-CoA(4-) <-> 2-methylpropionyl-ACP,isobutyryl-ACP + Coenzyme A  (cytoplasm)
   Genes: H265_RS0105670 or WP_024114867.1

6. 14-methyl-pentadecanoyl-ACP[acyl-carrier-protein] transferase, EC 2.3.1.180
   14-methyl-pentadecanoyl-ACP + Coenzyme A <-> acyl carrier protein + fa6coa,Iso-C16:0 CoA Isohexadecanoyl-CoA  (cytoplasm)
   Genes: WP_024114867.1 or H265_RS0105670

7. 15-methyl-hexa-decanoyl-ACP[acyl-carrier-protein] transferase, EC 2.3.1.180
   15-methyl-hexa-decanoyl-ACP + Coenzyme A <-> acyl carrier protein + fa11coa, Iso-C17:0 CoA Isoheptadecanoyl-CoA  (cytoplasm)
   Genes: H265_RS0105670 or WP_024114867.1

8. 13-methyl-tetra-decanoyl-ACP[acyl-carrier-protein] transferase, EC 2.3.1.180
   13-methyl-tetra-decanoyl-ACP + Coenzyme A <-> acyl carrier protein + fa3coa,Iso-C15:0 CoA Isopentadecanoyl-CoA  (cytoplasm)
   Genes: WP_024114867.1 or H265_RS0105670

9. 12-methyl-tridecanoyl-ACP[acyl-carrier-protein] transferase, EC 2.3.1.180
   12-methyl-tridecanoyl-ACP + Coenzyme A <-> acyl carrier protein + fa1coa,Iso-C14:0 CoA Isotetradecanoyl-CoA  (cytoplasm)
   Genes: WP_024114867.1 or H265_RS0105670

10. 3-methylbutanoyl-CoA[acyl-carrier-protein] transferase, EC 2.3.1.180
   acyl carrier protein + Isovaleryl-CoA <-> 3-methylbutanoyl-ACP,isovaleryl-ACP + Coenzyme A  (cytoplasm)
   Genes: WP_024114867.1 or H265_RS0105670

11. Malonyl CoAacyl carrier protein S malonyltransferase
   acyl carrier protein + Malonyl-CoA -> Coenzyme A + Malonyl-[acyl-carrier protein]  (cytoplasm)
   Genes: H265_RS0105670 or WP_024114867.1

12. hexadecanoyl-ACP[acyl-carrier-protein] transferase, EC 2.3.1.180
   Coenzyme A + Palmitoyl-ACP (n-C16:0ACP) <-> acyl carrier protein + Palmitoyl-CoA (n-C16:0CoA)  (cytoplasm)
   Genes: H265_RS0105670 or WP_024114867.1

13. stearyl-ACP[acyl-carrier-protein] transferase, EC 2.3.1.180
   Coenzyme A + Octadecanoyl-ACP (n-C18:0ACP) <-> acyl carrier protein + Stearoyl-CoA (n-C18:0CoA)  (cytoplasm)
   Genes: H265_RS0105670 or WP_024114867.1

14. tetradecanoyl-ACP[acyl-carrier-protein] transferase, EC 2.3.1.180
   Coenzyme A + Myristoyl-ACP (n-C14:0ACP) <-> acyl carrier protein + Tetradecanoyl-CoA (n-C14:0CoA)  (cytoplasm)
   Genes: WP_024114867.1 or H265_RS0105670

15. myristoyl-1-acylglycerol-3-phosphate O-acyltransferase, EC 2.3.1.51
   1-tetradecanoyl-sn-glycerol 3-phosphate + Tetradecanoyl-CoA (n-C14:0CoA) -> Coenzyme A + 1,2-ditetradecanoyl-sn-glycerol 3-phosphate  (cytoplasm)
   Genes: WP_024115138.1 or H265_RS0107725

16. CDP-diacylglycerol synthetase (n-C14:0), EC 2.7.7.41
   CTP + proton + 1,2-ditetradecanoyl-sn-glycerol 3-phosphate -> CDP-1,2-ditetradecanoylglycerol + Diphosphate  (cytoplasm)
   Genes: H265_RS0105620 or WP_024114861.1

17. CDP-Diacylglycerol pyrophostatase (n-C14:0), EC 3.6.1.26
   CDP-1,2-ditetradecanoylglycerol + Water -> CMP + 2 proton + 1,2-ditetradecanoyl-sn-glycerol 3-phosphate  (cytoplasm)
   Genes: H265_RS0101330

18. Phosphatidylglycerol synthase (n-C14:0), EC 2.7.8.5
   CDP-1,2-ditetradecanoylglycerol + Glycerol 3-phosphate -> CMP + proton + Phosphatidylglycerophosphate (ditetradecanoyl, n-C14:0)  (cytoplasm)
   Genes: H265_RS0102510 or WP_024114437.1

19. phosphatidylglycerol phosphate phosphatase (n-C14:0), EC 3.1.3.27
   Water + Phosphatidylglycerophosphate (ditetradecanoyl, n-C14:0) -> Phosphatidylglycerol (ditetradecanoyl, n-C14:0) + hydrogenphosphate  (cytoplasm)
   Genes: H265_RS0104565 or WP_000357339.1

20. Phosphatidylserine syntase (n-C14:0), EC 2.7.8.8
   CDP-1,2-ditetradecanoylglycerol + L-serine -> CMP + proton + phosphatidylserine (ditetradecanoyl, n-C14:0)  (cytoplasm)
   Genes: H265_RS0102220 or WP_024114403.1

21. Phosphatidylserine decarboxylase (n-C14:0), EC 4.1.1.65
   proton + phosphatidylserine (ditetradecanoyl, n-C14:0) -> Carbon dioxide + phosphatidylethanolamine (ditetradecanoyl, n-C14:0)  (cytoplasm)
   Genes: WP_024115093.1

22. stearoyl-1-acylglycerol-3-phosphate O-acyltransferase, EC 2.3.1.51
   1-octadecanoyl-sn-glycerol 3-phosphate + Stearoyl-CoA (n-C18:0CoA) -> Coenzyme A + 1,2-dioctadecanoyl-sn-glycerol 3-phosphate  (cytoplasm)
   Genes: H265_RS0107725 or WP_024115138.1

23. CDP-diacylglycerol synthetase (n-C18:0), EC 2.7.7.41
   CTP + proton + 1,2-dioctadecanoyl-sn-glycerol 3-phosphate -> CDP-1,2-dioctadecanoylglycerol + Diphosphate  (cytoplasm)
   Genes: WP_024114861.1 or H265_RS0105620

24. CDP-Diacylglycerol pyrophostatase (n-C18:0), EC 3.6.1.26
   CDP-1,2-dioctadecanoylglycerol + Water -> CMP + 2 proton + 1,2-dioctadecanoyl-sn-glycerol 3-phosphate  (cytoplasm)
   Genes: H265_RS0101330

25. Phosphatidylglycerol synthase (n-C18:0), EC 2.7.8.5
   CDP-1,2-dioctadecanoylglycerol + Glycerol 3-phosphate -> CMP + proton + Phosphatidylglycerophosphate (dioctadecanoyl, n-C18:0)  (cytoplasm)
   Genes: H265_RS0102510 or WP_024114437.1

26. phosphatidylglycerol phosphate phosphatase (n-C18:0), EC 3.1.3.27
   Water + Phosphatidylglycerophosphate (dioctadecanoyl, n-C18:0) -> Phosphatidylglycerol (dioctadecanoyl, n-C18:0) + hydrogenphosphate  (cytoplasm)
   Genes: WP_000357339.1 or H265_RS0104565

27. stearoyl-cardiolipin synthase, EC 2.7.8.-
   2 Phosphatidylglycerol (dioctadecanoyl, n-C18:0) <-> cardiolipin (tetraoctadecanoyl, n-C18:0) + Glycerol  (cytoplasm)

28. anteisoheptadecanoyl-cardiolipin synthase, EC 2.7.8.-
   2 Phosphatidylglycerol (14-methyl-hexadecanoyl, anteiso-C17) <-> cardiolipin (14-methyl-hexadecanoyl, anteiso-C17) + Glycerol  (cytoplasm)

29. isoheptadecanoyl-cardiolipin synthase, EC 2.7.8.-
   2 Phosphatidylglycerol (15-methyl-hexadecanoyl, iso-C17) <-> cardiolipin (15-methyl-hexadecanoyl, iso-C17) + Glycerol  (cytoplasm)

30. Phosphatidylserine syntase (n-C18:0), EC 2.7.8.8
   CDP-1,2-dioctadecanoylglycerol + L-serine -> CMP + proton + phosphatidylserine (dioctadecanoyl, n-C18:0)  (cytoplasm)
   Genes: WP_024114403.1 or H265_RS0102220

31. Phosphatidylserine decarboxylase (n-C18:0), EC 4.1.1.65
   proton + phosphatidylserine (dioctadecanoyl, n-C18:0) -> Carbon dioxide + phosphatidylethanolamine (dioctadecanoyl, n-C18:0)  (cytoplasm)
   Genes: WP_024115093.1

32. palmitoyl-1-acylglycerol-3-phosphate O-acyltransferase, EC 2.3.1.51
   1-hexadecanoyl-sn-glycerol 3-phosphate + Palmitoyl-CoA (n-C16:0CoA) -> Coenzyme A + 1,2-dihexadecanoyl-sn-glycerol 3-phosphate  (cytoplasm)
   Genes: WP_024115138.1 or H265_RS0107725

33. CDP-diacylglycerol synthetase (n-C16:0), EC 2.7.7.41
   CTP + proton + 1,2-dihexadecanoyl-sn-glycerol 3-phosphate -> CDP-1,2-dihexadecanoylglycerol + Diphosphate  (cytoplasm)
   Genes: H265_RS0105620 or WP_024114861.1

34. CDP-Diacylglycerol pyrophostatase (n-C16:0), EC 3.6.1.26
   CDP-1,2-dihexadecanoylglycerol + Water -> CMP + 2 proton + 1,2-dihexadecanoyl-sn-glycerol 3-phosphate  (cytoplasm)
   Genes: H265_RS0101330

35. Phosphatidylglycerol synthase (n-C16:0), EC 2.7.8.5
   CDP-1,2-dihexadecanoylglycerol + Glycerol 3-phosphate -> CMP + proton + Phosphatidylglycerophosphate (dihexadecanoyl, n-C16:0)  (cytoplasm)
   Genes: H265_RS0102510 or WP_024114437.1

36. phosphatidylglycerol phosphate phosphatase (n-C16:0), EC 3.1.3.27
   Water + Phosphatidylglycerophosphate (dihexadecanoyl, n-C16:0) -> Phosphatidylglycerol (dihexadecanoyl, n-C16:0) + hydrogenphosphate  (cytoplasm)
   Genes: WP_000357339.1 or H265_RS0104565

37. Phosphatidylserine syntase (n-C16:0), EC 2.7.8.8
   CDP-1,2-dihexadecanoylglycerol + L-serine -> CMP + proton + phosphatidylserine (dihexadecanoyl, n-C16:0)  (cytoplasm)
   Genes: WP_024114403.1 or H265_RS0102220

38. Phosphatidylserine decarboxylase (n-C16:0), EC 4.1.1.65
   proton + phosphatidylserine (dihexadecanoyl, n-C16:0) -> Carbon dioxide + phosphatidylethanolamine (dihexadecanoyl, n-C16:0)  (cytoplasm)
   Genes: WP_024115093.1

39. isotetradecanoyl-1-acylglycerol-3-phosphate O-acyltransferase, EC 2.3.1.51
   1-isotetradecanoyl-sn-glycerol 3-phosphate (12-methyl-tridecanoyl, iso-C14) + fa1coa,Iso-C14:0 CoA Isotetradecanoyl-CoA -> Coenzyme A + proton + 1,2-diisotetradecanoyl-sn-glycerol 3-phosphate (12-methyl-tridecanoyl, iso-C14)  (cytoplasm)
   Genes: H265_RS0107725 or WP_024115138.1

40. isotetradecanoyl-phosphatidate cytidylyltransferase, EC 2.7.7.41
   CTP + proton + 1,2-diisotetradecanoyl-sn-glycerol 3-phosphate (12-methyl-tridecanoyl, iso-C14) -> CDP-1,2-diisotetradecanoylglycerol (12-methyl-tridecanoyl, iso-C14) + Diphosphate  (cytoplasm)
   Genes: WP_024114861.1 or H265_RS0105620

41. isotetradecanoyl-CDPdiacylglycerolsn-glycerol-3-phosphate 3-phosphatidyltransferase, EC 2.7.8.5
   CDP-1,2-diisotetradecanoylglycerol (12-methyl-tridecanoyl, iso-C14) + Glycerol 3-phosphate -> CMP + proton + Phosphatidylglycerophosphate (12-methyltridecanoyl, iso-C14)  (cytoplasm)
   Genes: WP_024114437.1 or H265_RS0102510

42. isotetradecanoyl-Phosphatidylglycerophosphate phosphohydrolase, EC 3.1.3.27
   Water + Phosphatidylglycerophosphate (12-methyltridecanoyl, iso-C14) -> Phosphatidylglycerol (12-methyltridecanoyl, iso-C14) + hydrogenphosphate  (cytoplasm)
   Genes: WP_000357339.1 or H265_RS0104565

43. isotetradecanoyl-CDPdiacylglycerol-serine O-phosphatidyltransferase, EC 2.7.8.8
   CDP-1,2-diisotetradecanoylglycerol (12-methyl-tridecanoyl, iso-C14) + L-serine -> CMP + proton + Phosphatidylserine (12-methyl-tridecanoyl, iso-C14)  (cytoplasm)
   Genes: WP_024114403.1 or H265_RS0102220

44. isotetradecanoyl-phosphatidylserine decarboxylase, EC 4.1.1.65
   proton + Phosphatidylserine (12-methyl-tridecanoyl, iso-C14) -> Carbon dioxide + Phosphatidylethanolamine (12-methyl-tridecanoyl, iso-C14)  (cytoplasm)
   Genes: WP_024115093.1

45. isotetradecanoyl-glycerol-3-phosphate O-acyltransferase, EC 2.3.1.15
   Glycerol 3-phosphate + proton + fa1coa,Iso-C14:0 CoA Isotetradecanoyl-CoA -> 1-isotetradecanoyl-sn-glycerol 3-phosphate (12-methyl-tridecanoyl, iso-C14) + Coenzyme A  (cytoplasm)
   Genes: WP_024114740.1 or (H265_RS0107025 and H265_RS0104770)

46. isopentadecanoyl-1-acylglycerol-3-phosphate O-acyltransferase, EC 2.3.1.51
   1-isopentadecanoyl-sn-glycerol 3-phosphate (13-methyl-tetradecanoyl, iso-C15) + fa3coa,Iso-C15:0 CoA Isopentadecanoyl-CoA -> Coenzyme A + proton + 1,2-diisopentadecanoyl-sn-glycerol 3-phosphate (13-methyl-tetradecanoyl, iso-C15)  (cytoplasm)
   Genes: WP_024115138.1 or H265_RS0107725

47. isopentadecanoyl-phosphatidate cytidylyltransferase, EC 2.7.7.41
   CTP + proton + 1,2-diisopentadecanoyl-sn-glycerol 3-phosphate (13-methyl-tetradecanoyl, iso-C15) -> CDP-1,2-diisopentadecanoylglycerol (13-methyl-tetradecanoyl, iso-C15) + Diphosphate  (cytoplasm)
   Genes: WP_024114861.1 or H265_RS0105620

48. isopentadecanoyl-CDPdiacylglycerolsn-glycerol-3-phosphate 3-phosphatidyltransferase, EC 2.7.8.5
   CDP-1,2-diisopentadecanoylglycerol (13-methyl-tetradecanoyl, iso-C15) + Glycerol 3-phosphate -> CMP + proton + Phosphatidylglycerophosphate (13-methyltetradecanoyl, iso-C15)  (cytoplasm)
   Genes: WP_024114437.1 or H265_RS0102510

49. isopentadecanoyl-Phosphatidylglycerophosphate phosphohydrolase, EC 3.1.3.27
   Water + Phosphatidylglycerophosphate (13-methyltetradecanoyl, iso-C15) -> Phosphatidylglycerol (13-methyltetradecanoyl, iso-C15) + hydrogenphosphate  (cytoplasm)
   Genes: H265_RS0104565 or WP_000357339.1

50. isopentadecanoyl-CDPdiacylglycerol-serine O-phosphatidyltransferase, EC 2.7.8.8
   CDP-1,2-diisopentadecanoylglycerol (13-methyl-tetradecanoyl, iso-C15) + L-serine -> CMP + proton + Phosphatidylserine (13-methyl-tetradecanoyl, iso-C15)  (cytoplasm)
   Genes: WP_024114403.1 or H265_RS0102220

51. isopentadecanoyl-phosphatidylserine decarboxylase, EC 4.1.1.65
   proton + Phosphatidylserine (13-methyl-tetradecanoyl, iso-C15) -> Carbon dioxide + Phosphatidylethanolamine (13-methyl-tetradecanoyl, iso-C15)  (cytoplasm)
   Genes: WP_024115093.1

52. isopentadecanoyl-glycerol-3-phosphate O-acyltransferase, EC 2.3.1.15
   Glycerol 3-phosphate + proton + fa3coa,Iso-C15:0 CoA Isopentadecanoyl-CoA -> 1-isopentadecanoyl-sn-glycerol 3-phosphate (13-methyl-tetradecanoyl, iso-C15) + Coenzyme A  (cytoplasm)
   Genes: WP_024114740.1 or (H265_RS0104770 and H265_RS0107025)

53. isoheptadecanoyl-1-acylglycerol-3-phosphate O-acyltransferase, EC 2.3.1.51
   1-isoheptadecanoyl-sn-glycerol 3-phosphate (15-methyl-hexadecanoyl, iso-C17) + fa11coa, Iso-C17:0 CoA Isoheptadecanoyl-CoA -> Coenzyme A + 1,2-diisoheptadecanoyl-sn-glycerol 3-phosphate (15-methyl-hexadecanoyl, iso-C17)  (cytoplasm)
   Genes: WP_024115138.1 or H265_RS0107725

54. isoheptadecanoyl-phosphatidate cytidylyltransferase, EC 2.7.7.41
   CTP + proton + 1,2-diisoheptadecanoyl-sn-glycerol 3-phosphate (15-methyl-hexadecanoyl, iso-C17) -> CDP-1,2-diisoheptadecanoylglycerol (15-methyl-hexadecanoyl, iso-C17) + Diphosphate  (cytoplasm)
   Genes: WP_024114861.1 or H265_RS0105620

55. isoheptadecanoyl-CDPdiacylglycerolsn-glycerol-3-phosphate 3-phosphatidyltransferase, EC 2.7.8.5
   CDP-1,2-diisoheptadecanoylglycerol (15-methyl-hexadecanoyl, iso-C17) + Glycerol 3-phosphate -> CMP + proton + Phosphatidylglycerophosphate (15-methyl-hexadecanoyl, iso-C17)  (cytoplasm)
   Genes: WP_024114437.1 or H265_RS0102510

56. isoheptadecanoyl-Phosphatidylglycerophosphate phosphohydrolase, EC 3.1.3.27
   Water + Phosphatidylglycerophosphate (15-methyl-hexadecanoyl, iso-C17) -> Phosphatidylglycerol (15-methyl-hexadecanoyl, iso-C17) + hydrogenphosphate  (cytoplasm)
   Genes: WP_000357339.1 or H265_RS0104565

57. isoheptadecanoyl-CDPdiacylglycerol-serine O-phosphatidyltransferase, EC 2.7.8.8
   CDP-1,2-diisoheptadecanoylglycerol (15-methyl-hexadecanoyl, iso-C17) + L-serine -> CMP + proton + Phosphatidylserine (15-methyl-hexadecanoyl, iso-C17)  (cytoplasm)
   Genes: H265_RS0102220 or WP_024114403.1

58. isoheptadecanoyl-phosphatidylserine decarboxylase, EC 4.1.1.65
   proton + Phosphatidylserine (15-methyl-hexadecanoyl, iso-C17) -> Carbon dioxide + Phosphatidylethanolamine (15-methyl-hexadecanoyl, iso-C17)  (cytoplasm)
   Genes: WP_024115093.1

59. isoheptadecanoyl-glycerol-3-phosphate O-acyltransferase, EC 2.3.1.15
   Glycerol 3-phosphate + fa11coa, Iso-C17:0 CoA Isoheptadecanoyl-CoA -> 1-isoheptadecanoyl-sn-glycerol 3-phosphate (15-methyl-hexadecanoyl, iso-C17) + Coenzyme A  (cytoplasm)
   Genes: WP_024114740.1 or (H265_RS0107025 and H265_RS0104770)

60. isohexadecanoyl-1-acylglycerol-3-phosphate O-acyltransferase, EC 2.3.1.51
   1-isohexadecanoyl-sn-glycerol 3-phosphate (14-methyl-pentadecanoyl, iso-C16) + fa6coa,Iso-C16:0 CoA Isohexadecanoyl-CoA -> Coenzyme A + proton + 1,2-diisohexadecanoyl-sn-glycerol 3-phosphate (14-methyl-pentadecanoyl, iso-C16)  (cytoplasm)
   Genes: WP_024115138.1 or H265_RS0107725

61. isohexadecanoyl-phosphatidate cytidylyltransferase, EC 2.7.7.41
   CTP + proton + 1,2-diisohexadecanoyl-sn-glycerol 3-phosphate (14-methyl-pentadecanoyl, iso-C16) -> CDP-1,2-diisohexadecanoylglycerol (14-methyl-pentadecanoyl, iso-C16) + Diphosphate  (cytoplasm)
   Genes: H265_RS0105620 or WP_024114861.1

62. isohexadecanoyl-CDPdiacylglycerolsn-glycerol-3-phosphate 3-phosphatidyltransferase, EC 2.7.8.5
   CDP-1,2-diisohexadecanoylglycerol (14-methyl-pentadecanoyl, iso-C16) + Glycerol 3-phosphate -> CMP + proton + Phosphatidylglycerophosphate (14-methylpentadecanoyl, iso-C16)  (cytoplasm)
   Genes: H265_RS0102510 or WP_024114437.1

63. isohexadecanoyl-Phosphatidylglycerophosphate phosphohydrolase, EC 3.1.3.27
   Water + Phosphatidylglycerophosphate (14-methylpentadecanoyl, iso-C16) -> Phosphatidylglycerol (14-methylpentadecanoyl, iso-C16) + hydrogenphosphate  (cytoplasm)
   Genes: H265_RS0104565 or WP_000357339.1

64. isohexadecanoyl-CDPdiacylglycerol-serine O-phosphatidyltransferase, EC 2.7.8.8
   CDP-1,2-diisohexadecanoylglycerol (14-methyl-pentadecanoyl, iso-C16) + L-serine -> CMP + proton + Phosphatidylserine (14-methyl-pentadecanoyl, iso-C16)  (cytoplasm)
   Genes: WP_024114403.1 or H265_RS0102220

65. isohexadecanoyl-phosphatidylserine decarboxylase, EC 4.1.1.65
   proton + Phosphatidylserine (14-methyl-pentadecanoyl, iso-C16) -> Carbon dioxide + Phosphatidylethanolamine (14-methyl-pentadecanoyl, iso-C16)  (cytoplasm)
   Genes: WP_024115093.1

66. isohexadecanoyl-glycerol-3-phosphate O-acyltransferase, EC 2.3.1.15
   Glycerol 3-phosphate + proton + fa6coa,Iso-C16:0 CoA Isohexadecanoyl-CoA -> 1-isohexadecanoyl-sn-glycerol 3-phosphate (14-methyl-pentadecanoyl, iso-C16) + Coenzyme A  (cytoplasm)
   Genes: WP_024114740.1 or (H265_RS0107025 and H265_RS0104770)

67. anteisopentadecanoyl-1-acylglycerol-3-phosphate O-acyltransferase, EC 2.3.1.51
   1-anteisopentadecanoyl-sn-glycerol 3-phosphate (12-methyl-tetradecanoyl, anteiso-C15) + fa4coa,Anteiso-C15:0 CoA Anteisopentadecanoyl-CoA -> Coenzyme A + proton + 1,2-dianteisopentadecanoyl-sn-glycerol 3-phosphate (12-methyl-tetradecanoyl, anteiso-C15)  (cytoplasm)
   Genes: WP_024115138.1 or H265_RS0107725

68. anteisopentadecanoyl-phosphatidate cytidylyltransferase, EC 2.7.7.41
   CTP + proton + 1,2-dianteisopentadecanoyl-sn-glycerol 3-phosphate (12-methyl-tetradecanoyl, anteiso-C15) -> CDP-1,2-dianteisopentadecanoylglycerol (12-methyl-tetradecanoyl, anteiso-C15) + Diphosphate  (cytoplasm)
   Genes: H265_RS0105620 or WP_024114861.1

69. anteisopentadecanoyl-CDPdiacylglycerolsn-glycerol-3-phosphate 3-phosphatidyltransferase, EC 2.7.8.5
   CDP-1,2-dianteisopentadecanoylglycerol (12-methyl-tetradecanoyl, anteiso-C15) + Glycerol 3-phosphate -> CMP + proton + Phosphatidylglycerophosphate (12-methyl-tetradecanoyl, anteiso-C15)  (cytoplasm)
   Genes: WP_024114437.1 or H265_RS0102510

70. anteisopentadecanoyl-Phosphatidylglycerophosphate phosphohydrolase, EC 3.1.3.27
   Water + Phosphatidylglycerophosphate (12-methyl-tetradecanoyl, anteiso-C15) -> Phosphatidylglycerol (12-methyl-tetradecanoyl, anteiso-C15) + hydrogenphosphate  (cytoplasm)
   Genes: WP_000357339.1 or H265_RS0104565

71. anteisopentadecanoyl-CDPdiacylglycerol-serine O-phosphatidyltransferase, EC 2.7.8.8
   CDP-1,2-dianteisopentadecanoylglycerol (12-methyl-tetradecanoyl, anteiso-C15) + L-serine -> CMP + proton + Phosphatidylserine (12-methyl-tetradecanoyl, anteiso-C15)  (cytoplasm)
   Genes: WP_024114403.1 or H265_RS0102220

72. anteisopentadecanoyl-phosphatidylserine decarboxylase, EC 4.1.1.65
   proton + Phosphatidylserine (12-methyl-tetradecanoyl, anteiso-C15) -> Carbon dioxide + Phosphatidylethanolamine (12-methyl-tetradecanoyl, anteiso-C15)  (cytoplasm)
   Genes: WP_024115093.1

73. anteisopentadecanoyl-glycerol-3-phosphate O-acyltransferase, EC 2.3.1.15
   fa4coa,Anteiso-C15:0 CoA Anteisopentadecanoyl-CoA + Glycerol 3-phosphate + proton -> 1-anteisopentadecanoyl-sn-glycerol 3-phosphate (12-methyl-tetradecanoyl, anteiso-C15) + Coenzyme A  (cytoplasm)
   Genes: WP_024114740.1 or (H265_RS0107025 and H265_RS0104770)

74. anteisoheptadecanoyl-1-acylglycerol-3-phosphate O-acyltransferase, EC 2.3.1.51
   1-anteisoheptadecanoyl-sn-glycerol 3-phosphate (14-methyl-hexadecanoyl, anteiso-C17) + fa12coa,Anteiso-C17:0 CoA Anteisoheptadecanoyl-CoA -> Coenzyme A + 1,2-dianteisoheptadecanoyl-sn-glycerol 3-phosphate (14-methyl-hexadecanoyl, anteiso-C17)  (cytoplasm)
   Genes: H265_RS0107725 or WP_024115138.1

75. anteisoheptadecanoyl-phosphatidate cytidylyltransferase, EC 2.7.7.41
   CTP + proton + 1,2-dianteisoheptadecanoyl-sn-glycerol 3-phosphate (14-methyl-hexadecanoyl, anteiso-C17) -> CDP-1,2-dianteisoheptadecanoylglycerol (14-methyl-hexadecanoyl, anteiso-C17) + Diphosphate  (cytoplasm)
   Genes: WP_024114861.1 or H265_RS0105620

76. anteisoheptadecanoyl-CDPdiacylglycerolsn-glycerol-3-phosphate 3-phosphatidyltransferase, EC 2.7.8.5
   CDP-1,2-dianteisoheptadecanoylglycerol (14-methyl-hexadecanoyl, anteiso-C17) + Glycerol 3-phosphate -> CMP + proton + Phosphatidylglycerophosphate (14-methyl-hexadecanoyl, anteiso-C17)  (cytoplasm)
   Genes: WP_024114437.1 or H265_RS0102510

77. anteisoheptadecanoyl-Phosphatidylglycerophosphate phosphohydrolase, EC 3.1.3.27
   Water + Phosphatidylglycerophosphate (14-methyl-hexadecanoyl, anteiso-C17) -> Phosphatidylglycerol (14-methyl-hexadecanoyl, anteiso-C17) + hydrogenphosphate  (cytoplasm)
   Genes: WP_000357339.1 or H265_RS0104565

78. anteisoheptadecanoyl-CDPdiacylglycerol-serine O-phosphatidyltransferase, EC 2.7.8.8
   CDP-1,2-dianteisoheptadecanoylglycerol (14-methyl-hexadecanoyl, anteiso-C17) + L-serine -> CMP + proton + Phosphatidylserine (14-methyl-hexadecanoyl, anteiso-C17)  (cytoplasm)
   Genes: H265_RS0102220 or WP_024114403.1

79. anteisoheptadecanoyl-phosphatidylserine decarboxylase, EC 4.1.1.65
   proton + Phosphatidylserine (14-methyl-hexadecanoyl, anteiso-C17) -> Carbon dioxide + Phosphatidylethanolamine (14-methyl-hexadecanoyl, anteiso-C17)  (cytoplasm)
   Genes: WP_024115093.1

80. anteisoheptadecanoyl-glycerol-3-phosphate O-acyltransferase, EC 2.3.1.15
   fa12coa,Anteiso-C17:0 CoA Anteisoheptadecanoyl-CoA + Glycerol 3-phosphate -> 1-anteisoheptadecanoyl-sn-glycerol 3-phosphate (14-methyl-hexadecanoyl, anteiso-C17) + Coenzyme A  (cytoplasm)
   Genes: WP_024114740.1 or (H265_RS0104770 and H265_RS0107025)

81. N-Acyl-L-amino-acid amidohydrolase
   N-Acyl-L-amino acid + Water <-> R total + proton + L-2-Amino acid  (cytoplasm)
   Genes: WP_024114859.1

82. 6-carboxyhexanoate-CoA ligase, EC 6.2.1.14
   ATP + Coenzyme A + Pimelate -> AMP + Pimeloyl-CoA + Diphosphate  (cytoplasm)

83. Choline dehydrogenase (NADP)
   Choline + Nicotinamide adenine dinucleotide phosphate <-> betaine aldehyde + proton + Nicotinamide adenine dinucleotide phosphate - reduced  (cytoplasm)
   Genes: H265_RS0103925

84. diacylglycerol kinase (n-C12:0), EC 2.7.1.107
   1,2-Diacyl-sn-glycerol (didodecanoyl, n-C12:0) + ATP -> ADP + proton + 1,2-didodecanoyl-sn-glycerol 3-phosphate  (cytoplasm)
   Genes: WP_024115078.1 or H265_RS0107300

85. CDP-diacylglycerol synthetase (n-C12:0), EC 2.7.7.41
   CTP + proton + 1,2-didodecanoyl-sn-glycerol 3-phosphate -> CDP-1,2-didodecanoylglycerol + Diphosphate  (cytoplasm)
   Genes: WP_024114861.1 or H265_RS0105620

86. CDP-Diacylglycerol pyrophostatase (n-C12:0), EC 3.6.1.26
   CDP-1,2-didodecanoylglycerol + Water -> CMP + 2 proton + 1,2-didodecanoyl-sn-glycerol 3-phosphate  (cytoplasm)
   Genes: H265_RS0101330

87. Phosphatidylglycerol synthase (n-C12:0), EC 2.7.8.5
   CDP-1,2-didodecanoylglycerol + Glycerol 3-phosphate -> CMP + proton + Phosphatidylglycerophosphate (didodecanoyl, n-C12:0)  (cytoplasm)
   Genes: WP_024114437.1 or H265_RS0102510

88. phosphatidylglycerol phosphate phosphatase (n-C14:0), EC 3.1.3.27
   Water + Phosphatidylglycerophosphate (didodecanoyl, n-C12:0) -> Phosphatidylglycerol (didodecanoyl, n-C12:0) + hydrogenphosphate  (cytoplasm)
   Genes: WP_000357339.1 or H265_RS0104565

89. Phosphatidylserine syntase (n-C12:0), EC 2.7.8.8
   CDP-1,2-didodecanoylglycerol + L-serine -> CMP + proton + phosphatidylserine (didodecanoyl, n-C12:0)  (cytoplasm)
   Genes: WP_024114403.1 or H265_RS0102220

90. Phosphatidylserine decarboxylase (n-C12:0), EC 4.1.1.65
   proton + phosphatidylserine (didodecanoyl, n-C12:0) -> Carbon dioxide + phosphatidylethanolamine (didodecanoyl, n-C12:0)  (cytoplasm)
   Genes: WP_024115093.1

91. diacylglycerol kinase (n-C14:0), EC 2.7.1.107
   1,2-Diacyl-sn-glycerol (ditetradecanoyl, n-C14:0) + ATP -> ADP + proton + 1,2-ditetradecanoyl-sn-glycerol 3-phosphate  (cytoplasm)
   Genes: H265_RS0107300 or WP_024115078.1

92. diacylglycerol kinase (n-C14:1), EC 2.7.1.107
   1,2-Diacyl-sn-glycerol (ditetradec-7-enoyl, n-C14:1) + ATP -> ADP + proton + 1,2-ditetradec-7-enoyl-sn-glycerol 3-phosphate  (cytoplasm)
   Genes: H265_RS0107300 or WP_024115078.1

93. CDP-diacylglycerol synthetase (n-C14:1), EC 2.7.7.41
   CTP + proton + 1,2-ditetradec-7-enoyl-sn-glycerol 3-phosphate -> CDP-1,2-ditetradec-7-enoylglycerol + Diphosphate  (cytoplasm)
   Genes: WP_024114861.1 or H265_RS0105620

94. CDP-Diacylglycerol pyrophostatase (n-C14:1), EC 3.6.1.26
   CDP-1,2-ditetradec-7-enoylglycerol + Water -> CMP + 2 proton + 1,2-ditetradec-7-enoyl-sn-glycerol 3-phosphate  (cytoplasm)
   Genes: H265_RS0101330

95. Phosphatidylglycerol synthase (n-C14:1), EC 2.7.8.5
   CDP-1,2-ditetradec-7-enoylglycerol + Glycerol 3-phosphate -> CMP + proton + Phosphatidylglycerophosphate (ditetradec-7-enoyl, n-C14:1)  (cytoplasm)
   Genes: H265_RS0102510 or WP_024114437.1

96. phosphatidylglycerol phosphate phosphatase (n-C14:1), EC 3.1.3.27
   Water + Phosphatidylglycerophosphate (ditetradec-7-enoyl, n-C14:1) -> Phosphatidylglycerol (ditetradec-7-enoyl, n-C14:1) + hydrogenphosphate  (cytoplasm)
   Genes: H265_RS0104565 or WP_000357339.1

97. Phosphatidylserine syntase (n-C14:1), EC 2.7.8.8
   CDP-1,2-ditetradec-7-enoylglycerol + L-serine -> CMP + proton + phosphatidylserine (ditetradec-7-enoyl, n-C14:1)  (cytoplasm)
   Genes: H265_RS0102220 or WP_024114403.1

98. Phosphatidylserine decarboxylase (n-C14:1), EC 4.1.1.65
   proton + phosphatidylserine (ditetradec-7-enoyl, n-C14:1) -> Carbon dioxide + phosphatidylethanolamine (ditetradec-7-enoyl, n-C14:1)  (cytoplasm)
   Genes: WP_024115093.1

99. diacylglycerol kinase (n-C16:0), EC 2.7.1.107
   1,2-Diacyl-sn-glycerol (dihexadecanoyl, n-C16:0) + ATP -> ADP + proton + 1,2-dihexadecanoyl-sn-glycerol 3-phosphate  (cytoplasm)
   Genes: WP_024115078.1 or H265_RS0107300

100. diacylglycerol kinase (n-C16:1), EC 2.7.1.107
   1,2-Diacyl-sn-glycerol (dihexadec-9-enoyl, n-C16:1) + ATP -> ADP + proton + 1,2-dihexadec-9-enoyl-sn-glycerol 3-phosphate  (cytoplasm)
   Genes: H265_RS0107300 or WP_024115078.1

101. CDP-diacylglycerol synthetase (n-C16:1), EC 2.7.7.41
   CTP + proton + 1,2-dihexadec-9-enoyl-sn-glycerol 3-phosphate -> CDP-1,2-dihexadec-9-enoylglycerol + Diphosphate  (cytoplasm)
   Genes: H265_RS0105620 or WP_024114861.1

102. CDP-Diacylglycerol pyrophostatase (n-C16:1), EC 3.6.1.26
   CDP-1,2-dihexadec-9-enoylglycerol + Water -> CMP + 2 proton + 1,2-dihexadec-9-enoyl-sn-glycerol 3-phosphate  (cytoplasm)
   Genes: H265_RS0101330

103. Phosphatidylglycerol synthase (n-C16:1), EC 2.7.8.5
   CDP-1,2-dihexadec-9-enoylglycerol + Glycerol 3-phosphate -> CMP + proton + Phosphatidylglycerophosphate (dihexadec-9-enoyl, n-C16:1)  (cytoplasm)
   Genes: WP_024114437.1 or H265_RS0102510

104. phosphatidylglycerol phosphate phosphatase (n-C16:1), EC 3.1.3.27
   Water + Phosphatidylglycerophosphate (dihexadec-9-enoyl, n-C16:1) -> Phosphatidylglycerol (dihexadec-9-enoyl, n-C16:1) + hydrogenphosphate  (cytoplasm)
   Genes: WP_000357339.1 or H265_RS0104565

105. Phosphatidylserine syntase (n-C16:1), EC 2.7.8.8
   CDP-1,2-dihexadec-9-enoylglycerol + L-serine -> CMP + proton + phosphatidylserine (dihexadec-9-enoyl, n-C16:1)  (cytoplasm)
   Genes: WP_024114403.1 or H265_RS0102220

106. Phosphatidylserine decarboxylase (n-C16:1), EC 4.1.1.65
   proton + phosphatidylserine (dihexadec-9-enoyl, n-C16:1) -> Carbon dioxide + phosphatidylethanolamine (dihexadec-9enoyl, n-C16:1)  (cytoplasm)
   Genes: WP_024115093.1

107. diacylglycerol kinase (n-C18:0), EC 2.7.1.107
   1,2-Diacyl-sn-glycerol (dioctadecanoyl, n-C18:0) + ATP -> ADP + proton + 1,2-dioctadecanoyl-sn-glycerol 3-phosphate  (cytoplasm)
   Genes: WP_024115078.1 or H265_RS0107300

108. diacylglycerol kinase (n-C18:1), EC 2.7.1.107
   1,2-Diacyl-sn-glycerol (dioctadec-11-enoyl, n-C18:1) + ATP -> ADP + proton + 1,2-dioctadec-11-enoyl-sn-glycerol 3-phosphate  (cytoplasm)
   Genes: WP_024115078.1 or H265_RS0107300

109. CDP-diacylglycerol synthetase (n-C18:1), EC 2.7.7.41
   CTP + proton + 1,2-dioctadec-11-enoyl-sn-glycerol 3-phosphate -> CDP-1,2-dioctadec-11-enoylglycerol + Diphosphate  (cytoplasm)
   Genes: H265_RS0105620 or WP_024114861.1

110. CDP-Diacylglycerol pyrophostatase (n-C18:1), EC 3.6.1.26
   CDP-1,2-dioctadec-11-enoylglycerol + Water -> CMP + 2 proton + 1,2-dioctadec-11-enoyl-sn-glycerol 3-phosphate  (cytoplasm)
   Genes: H265_RS0101330

111. Phosphatidylglycerol synthase (n-C18:1), EC 2.7.8.5
   CDP-1,2-dioctadec-11-enoylglycerol + Glycerol 3-phosphate -> CMP + proton + Phosphatidylglycerophosphate (dioctadec-11-enoyl, n-C18:1)  (cytoplasm)
   Genes: WP_024114437.1 or H265_RS0102510

112. phosphatidylglycerol phosphate phosphatase (n-C18:1), EC 3.1.3.27
   Water + Phosphatidylglycerophosphate (dioctadec-11-enoyl, n-C18:1) -> Phosphatidylglycerol (dioctadec-11-enoyl, n-C18:1) + hydrogenphosphate  (cytoplasm)
   Genes: WP_000357339.1 or H265_RS0104565

113. Phosphatidylserine syntase (n-C18:1), EC 2.7.8.8
   CDP-1,2-dioctadec-11-enoylglycerol + L-serine -> CMP + proton + phosphatidylserine (dioctadec-11-enoyl, n-C18:1)  (cytoplasm)
   Genes: H265_RS0102220 or WP_024114403.1

114. Phosphatidylserine decarboxylase (n-C18:1), EC 4.1.1.65
   proton + phosphatidylserine (dioctadec-11-enoyl, n-C18:1) -> Carbon dioxide + phosphatidylethanolamine (dioctadec-11-enoyl, n-C18:1)  (cytoplasm)
   Genes: WP_024115093.1

115. Ethanolamine-Phosphate Cytidylyltransferase, EC 2.7.7.14
   (2-Aminoethyl)phosphonate + CTP + proton -> CMP-2-aminoethylphosphonate + Diphosphate  (cytoplasm)
   Genes: H265_RS0102030

116. glycerol-3-phosphate acyltransferase (C12:0), EC 2.3.1.15
   Dodecanoyl-ACP (n-C12:0ACP) + Glycerol 3-phosphate -> 1-acyl-sn-glycerol 3-phosphate(2-) + acyl carrier protein  (cytoplasm)
   Genes: WP_024114740.1 or (H265_RS0104770 and H265_RS0107025)

117. 1-tetradecanoyl-sn-glycerol 3-phosphate O-acyltransferase (n-C12:0), EC 2.3.1.51
   1-acyl-sn-glycerol 3-phosphate(2-) + Dodecanoyl-ACP (n-C12:0ACP) -> acyl carrier protein + 1,2-didodecanoyl-sn-glycerol 3-phosphate  (cytoplasm)
   Genes: H265_RS0107725 or WP_024115138.1

118. glycerol-3-phosphate acyltransferase (C14:0), EC 2.3.1.15
   Glycerol 3-phosphate + Myristoyl-ACP (n-C14:0ACP) -> 1-tetradecanoyl-sn-glycerol 3-phosphate + acyl carrier protein  (cytoplasm)
   Genes: WP_024114740.1 or (H265_RS0107025 and H265_RS0104770)

119. 1-tetradecanoyl-sn-glycerol 3-phosphate O-acyltransferase (n-C14:0), EC 2.3.1.51
   1-tetradecanoyl-sn-glycerol 3-phosphate + Myristoyl-ACP (n-C14:0ACP) -> acyl carrier protein + 1,2-ditetradecanoyl-sn-glycerol 3-phosphate  (cytoplasm)
   Genes: H265_RS0107725 or WP_024115138.1

120. glycerol-3-phosphate acyltransferase (C14:1), EC 2.3.1.15
   Glycerol 3-phosphate + cis-tetradec-7-enoyl-[acyl-carrier protein] (n-C14:1) -> 1-tetradec-7-enoyl-sn-glycerol 3-phosphate + acyl carrier protein  (cytoplasm)
   Genes: WP_024114740.1 or (H265_RS0104770 and H265_RS0107025)

121. 1-tetradec-7-enoyl-sn-glycerol 3-phosphate O-acyltransferase (n-C14:1), EC 2.3.1.51
   1-tetradec-7-enoyl-sn-glycerol 3-phosphate + cis-tetradec-7-enoyl-[acyl-carrier protein] (n-C14:1) -> acyl carrier protein + 1,2-ditetradec-7-enoyl-sn-glycerol 3-phosphate  (cytoplasm)
   Genes: H265_RS0107725 or WP_024115138.1

122. glycerol-3-phosphate acyltransferase (C16:0), EC 2.3.1.15
   Glycerol 3-phosphate + Palmitoyl-ACP (n-C16:0ACP) -> 1-hexadecanoyl-sn-glycerol 3-phosphate + acyl carrier protein  (cytoplasm)
   Genes: WP_024114740.1 or (H265_RS0107025 and H265_RS0104770)

123. 1-hexadecanoyl-sn-glycerol 3-phosphate O-acyltransferase (n-C16:0), EC 2.3.1.51
   1-hexadecanoyl-sn-glycerol 3-phosphate + Palmitoyl-ACP (n-C16:0ACP) -> acyl carrier protein + 1,2-dihexadecanoyl-sn-glycerol 3-phosphate  (cytoplasm)
   Genes: WP_024115138.1 or H265_RS0107725

124. glycerol-3-phosphate acyltransferase (C16:1), EC 2.3.1.15
   Glycerol 3-phosphate + cis-hexadec-9-enoyl-[acyl-carrier protein] (n-C16:1) -> 1-hexadec-9-enoyl-sn-glycerol 3-phosphate + acyl carrier protein  (cytoplasm)
   Genes: WP_024114740.1 or (H265_RS0104770 and H265_RS0107025)

125. 1-hexadec-7-enoyl-sn-glycerol 3-phosphate O-acyltransferase (n-C16:1), EC 2.3.1.51
   1-hexadec-9-enoyl-sn-glycerol 3-phosphate + cis-hexadec-9-enoyl-[acyl-carrier protein] (n-C16:1) -> acyl carrier protein + 1,2-dihexadec-9-enoyl-sn-glycerol 3-phosphate  (cytoplasm)
   Genes: WP_024115138.1 or H265_RS0107725

126. glycerol-3-phosphate acyltransferase (C18:0), EC 2.3.1.15
   Glycerol 3-phosphate + Octadecanoyl-ACP (n-C18:0ACP) -> 1-octadecanoyl-sn-glycerol 3-phosphate + acyl carrier protein  (cytoplasm)
   Genes: WP_024114740.1 or (H265_RS0107025 and H265_RS0104770)

127. 1-octadecanoyl-sn-glycerol 3-phosphate O-acyltransferase (n-C18:0), EC 2.3.1.51
   1-octadecanoyl-sn-glycerol 3-phosphate + Octadecanoyl-ACP (n-C18:0ACP) -> acyl carrier protein + 1,2-dioctadecanoyl-sn-glycerol 3-phosphate  (cytoplasm)
   Genes: H265_RS0107725 or WP_024115138.1

128. glycerol-3-phosphate acyltransferase (C18:1), EC 2.3.1.15
   Glycerol 3-phosphate + cis-octadec-11-enoyl-[acyl-carrier protein] (n-C18:1) -> 1-octadec-11-enoyl-sn-glycerol 3-phosphate + acyl carrier protein  (cytoplasm)
   Genes: WP_024114740.1 or (H265_RS0107025 and H265_RS0104770)

129. 1-octadec-7-enoyl-sn-glycerol 3-phosphate O-acyltransferase (n-C18:1), EC 2.3.1.51
   1-octadec-11-enoyl-sn-glycerol 3-phosphate + cis-octadec-11-enoyl-[acyl-carrier protein] (n-C18:1) -> acyl carrier protein + 1,2-dioctadec-11-enoyl-sn-glycerol 3-phosphate  (cytoplasm)
   Genes: H265_RS0107725 or WP_024115138.1

130. Glycerol-3-Phosphate Dehydrogenase (NAD), EC 1.1.1.94
   Glycerol 3-phosphate + Nicotinamide adenine dinucleotide <-> Dihydroxyacetone phosphate + proton + Nicotinamide adenine dinucleotide - reduced  (cytoplasm)
   Genes: H265_RS0103365 or H265_RS0103365

131. glycerol-3-phosphate dehydrogenase (NADP), EC 1.1.1.94
   Glycerol 3-phosphate + Nicotinamide adenine dinucleotide phosphate -> Dihydroxyacetone phosphate + proton + Nicotinamide adenine dinucleotide phosphate - reduced  (cytoplasm)
   Genes: H265_RS0103365 or H265_RS0103365

132. Phosphatidylcholine:Sterol O-Acyltransferase, EC 2.3.1.43
   cholesterol + Phosphatidylcholine -> lysophosphatidylcholine + cholesterol ester  (cytoplasm)
   Genes: H265_RS0106440 or WP_024114956.1

133. Lysolecithin 2,3-acylmutase
   2-Acyl-Sn-Glycero-3-Phosphocholine <-> lysophosphatidylcholine  (cytoplasm)
   Genes: H265_RS0101740 or WP_024114880.1 or H265_RS0105750

134. anteisoheptadecanoyl-Diacylglycerol kinase, EC 2.7.1.107
   1,2-Dianteisoheptadecanoyl-sn-glycerol + ATP -> ADP + proton + 1,2-dianteisoheptadecanoyl-sn-glycerol 3-phosphate (14-methyl-hexadecanoyl, anteiso-C17)  (cytoplasm)
   Genes: WP_024115078.1 or H265_RS0107300

135. anteisopentadecanoyl-Diacylglycerol kinase, EC 2.7.1.107
   1,2-Dianteisopentadecanoyl-sn-glycerol + ATP -> ADP + proton + 1,2-dianteisopentadecanoyl-sn-glycerol 3-phosphate (12-methyl-tetradecanoyl, anteiso-C15)  (cytoplasm)
   Genes: H265_RS0107300 or WP_024115078.1

136. isoheptadecanoyl-Diacylglycerol kinase, EC 2.7.1.107
   1,2-Diisoheptadecanoyl-sn-glycerol + ATP -> ADP + proton + 1,2-diisoheptadecanoyl-sn-glycerol 3-phosphate (15-methyl-hexadecanoyl, iso-C17)  (cytoplasm)
   Genes: WP_024115078.1 or H265_RS0107300

137. isohexadecanoyl-Diacylglycerol kinase, EC 2.7.1.107
   1,2-Diisohexadecanoyl-sn-glycerol + ATP -> ADP + proton + 1,2-diisohexadecanoyl-sn-glycerol 3-phosphate (14-methyl-pentadecanoyl, iso-C16)  (cytoplasm)
   Genes: H265_RS0107300 or WP_024115078.1

138. isopentadecanoyl-Diacylglycerol kinase, EC 2.7.1.107
   1,2-Diisopentadecanoyl-sn-glycerol + ATP -> ADP + proton + 1,2-diisopentadecanoyl-sn-glycerol 3-phosphate (13-methyl-tetradecanoyl, iso-C15)  (cytoplasm)
   Genes: H265_RS0107300 or WP_024115078.1

139. isotetradecanoyl-Diacylglycerol kinase, EC 2.7.1.107
   1,2-Diisotetradecanoyl-sn-glycerol + ATP -> ADP + proton + 1,2-diisotetradecanoyl-sn-glycerol 3-phosphate (12-methyl-tridecanoyl, iso-C14)  (cytoplasm)
   Genes: WP_024115078.1 or H265_RS0107300

140. CTP:N-methylethanolamine-phosphate cytidylyltransferase
   N-methylethanolaminium phosphate(1-) + CTP + proton <-> CDP-N-methylethanolamine + Diphosphate  (cytoplasm)
   Genes: H265_RS0102495

141. Phosphoethanolamine Cytidyltransferase, EC 2.7.7.14
   CTP + O-phosphonatoethanaminium(1-) + proton -> CDP-ethanolamine(1-) + Diphosphate  (cytoplasm)
   Genes: H265_RS0102030

142. Alkyl Acylglycerol Phosphoethanolamine Transferase
   1-alkyl 2-acylglycerol + CDP-ethanolamine(1-) + proton -> 1-alkyl 2-acylglycerol 3-phosphoethanolamine + CMP + Water  (cytoplasm)
   Genes: H265_RS0105195 or WP_024114805.1

Genes: WP_024114867.1, H265_RS0105670, WP_024115138.1, H265_RS0107725, H265_RS0105195, WP_024114805.1, WP_024114859.1, H265_RS0101330, H265_RS0103925, WP_024115078.1, H265_RS0107300, WP_024114861.1, H265_RS0105620, H265_RS0102030, WP_024114740.1, H265_RS0104770, H265_RS0107025, H265_RS0103365, H265_RS0106440, WP_024114956.1, H265_RS0101740, WP_024114880.1, H265_RS0105750, H265_RS0102495, WP_000357339.1, H265_RS0104565, WP_024114437.1, H265_RS0102510, WP_024115093.1, WP_024114403.1, H265_RS0102220